lista-GEM (LabFisUFV/lista-GEM): MAPK signaling pathway - yeast
Organism: an organism or community that the file does not name
6 reactions and 17 genes.
The model file names no subsystems; reactions are grouped by the subsystem or pathway that their identifiers have in BiGG, VMH, KEGG or MetaCyc, so a group may be only a fragment of its pathway.

reaction | equation | compartment | EC | gene rule | PMID
r_0005: 1,3-beta-glucan synthase | UDP-D-glucose [cytoplasm] → (1->3)-beta-D-glucan [cell envelope] + H+ [cytoplasm] + UDP [cytoplasm] | several | 2.4.1.34 | ODQ71533.1 | -
r_0255: catalase | 2 hydrogen peroxide → 2 H2O + oxygen | cytoplasm | 1.11.1.6 | ODQ71374.1 or ODQ72377.1 or ODQ73170.1 | -
r_0256: catalase | 2 hydrogen peroxide → 2 H2O + oxygen | peroxisome | 1.11.1.6 | ODQ71374.1 or ODQ72377.1 or ODQ73170.1 | -
r_0491: glycerol-3-phosphate dehydrogenase (NAD) | dihydroxyacetone phosphate + H+ + NADH → glycerol 3-phosphate + NAD | cytoplasm | 1.1.1.8 | ODQ74980.1 | -
r_0492: glycerol-3-phosphate dehydrogenase (NAD) | dihydroxyacetone phosphate + H+ + NADH → glycerol 3-phosphate + NAD | mitochondrion | 1.1.1.8 | ODQ74980.1 | -
r_0688: L-lactaldehyde:NADP+ 1-oxidoreductase | H+ + methylglyoxal + NADPH → (S)-lactaldehyde + NADP(+) | cytoplasm | 1.1.1.-, 1.1.1.21, 1.1.1.265, 1.1.1.283 | ODQ68886.1 or ODQ69053.1 or ODQ69632.1 or ODQ70211.1 or ODQ70901.1 or ODQ71493.1 or ODQ71580.1 or ODQ73518.1 or ODQ74579.1 or ODQ75295.1 or ODQ76080.1 or ODQ76344.1 | -

Genes: ODQ71533.1, ODQ71374.1, ODQ72377.1, ODQ73170.1, ODQ74980.1, ODQ68886.1, ODQ69053.1, ODQ69632.1, ODQ70211.1, ODQ70901.1, ODQ71493.1, ODQ71580.1, ODQ73518.1, ODQ74579.1, ODQ75295.1, ODQ76080.1, ODQ76344.1